One subsystem of Arnold2014_WT_Cntl_Loopless_Rmin (HAHerrmann/FluxSamplingCol0Fum2), a genome-scale metabolic model of Arabidopsis thaliana: 3 reactions and 10 genes.

reaction | equation | compartment | EC | gene rule | PMID
TP isomerase | Glyceraldehyde 3-phosphate → Dihydroxyacetone phosphate | cytosol | 5.3.1.1 | 2*(TPI or TIM) | - Closed in the default model.
FBP aldolase | Dihydroxyacetone phosphate + Glyceraldehyde 3-phosphate → Fructose 1,6-bisphosphate | cytosol | 4.1.2.13 | 4*(FBA7 or FBA5 or FBA8 or FBA6 or FBA4) | - Closed in the default model.
FBPase_c | H2O, water + Fructose 1,6-bisphosphate → Orthophosphate + Fructose 6-phosphate | cytosol | 3.1.3.11 | 4*(FBP) | - Closed in the default model.

Subsystem: sucrose synthesis, gluconeogenesis, glycolysis